A KEGG organism pathway
Organism: Listeria monocytogenes Finland 1998 (Prokaryotes > Bacteria > Bacilli > Listeria)
Genes are placed on KEGG's reference pathway by orthology. The organism may not use every step.

[Genes]
* LMLG_1803: protein-export membrane protein SecDF [K12257]
* LMLG_0813: preprotein translocase, SecE subunit [K03073]
* LMLG_2119: preprotein translocase, SecG subunit [K03075]
* LMLG_1231: preprotein translocase, SecY subunit [K03076]
* LMLG_1801: preprotein translocase [K03210]
* LMLG_0177: OxaA-like protein [K03217]
* LMLG_1967: membrane protein oxaA 2 [K03217]
* LMLG_0547: protein translocase subunit secA 2 [K03070; EC 7.4.2.8]
* LMLG_1861: preprotein translocase, SecA subunit [K03070; EC 7.4.2.8]
* LMLG_2045: signal recognition particle-docking protein FtsY [K03110]
* LMLG_2043: signal recognition particle protein [K03106; EC 3.6.5.4]
* LMLG_2626: conserved hypothetical protein [K03116]
* LMLG_2627: twin arginine-targeting protein translocase TatC [K03118]

This pathway is Bacterial secretion system - Listeria monocytogenes Finland 1998.
KEGG pathway lms03070
Class: Environmental Information Processing > Membrane transport
